Amino sugar and nucleotide sugar metabolism - Listeria ivanovii subsp. ivanovii WSLC 3010
KEGG pathway lii00520
Organism: Listeria ivanovii subsp. ivanovii WSLC 3010 (Prokaryotes > Bacteria > Bacilli > Listeria)
The steps and any description are KEGG's general ones. This genome's genes are matched to them by orthology.
Class: Metabolism > Glycan biosynthesis and metabolism

UDP-MurNAc biosynthesis, Fru-6P => UDP-MurNAc (module M00995, complete in this genome)
1. D-Fructose 6-phosphate => D-Glucosamine 6-phosphate. L-Glutamine + D-Fructose 6-phosphate <=> L-Glutamate + D-Glucosamine 6-phosphate (R00768, EC 2.6.1.16). Catalysed by glutamine---fructose-6-phosphate transaminase (isomerizing): JL52_03635.
2. D-Glucosamine 6-phosphate <=> alpha-D-Glucosamine 1-phosphate. alpha-D-Glucosamine 1-phosphate <=> D-Glucosamine 6-phosphate (R02060, EC 5.4.2.10). Catalysed by phosphoglucosamine mutase: JL52_11070.
3. alpha-D-Glucosamine 1-phosphate => N-Acetyl-alpha-D-glucosamine 1-phosphate. Acetyl-CoA + alpha-D-Glucosamine 1-phosphate <=> CoA + N-Acetyl-alpha-D-glucosamine 1-phosphate (R05332, EC 2.3.1.157). Catalysed by bifunctional UDP-N-acetylglucosamine pyrophosphorylase / glucosamine-1-phosphate N-acetyltransferase: glmU (JL52_01105).
4. N-Acetyl-alpha-D-glucosamine 1-phosphate => UDP-N-acetyl-alpha-D-glucosamine. UTP + N-Acetyl-alpha-D-glucosamine 1-phosphate <=> Diphosphate + UDP-N-acetyl-alpha-D-glucosamine (R00416, EC 2.7.7.23). Catalysed by bifunctional UDP-N-acetylglucosamine pyrophosphorylase / glucosamine-1-phosphate N-acetyltransferase: glmU.
5. UDP-N-acetyl-alpha-D-glucosamine => UDP-N-acetyl-3-(1-carboxyvinyl)-D-glucosamine. Phosphoenolpyruvate + UDP-N-acetyl-alpha-D-glucosamine <=> UDP-N-acetyl-3-(1-carboxyvinyl)-D-glucosamine + Orthophosphate (R00660, EC 2.5.1.7). Catalysed by UDP-N-acetylglucosamine 1-carboxyvinyltransferase: JL52_12845, JL52_12995.
6. UDP-N-acetyl-3-(1-carboxyvinyl)-D-glucosamine => UDP-N-acetylmuramate. UDP-N-acetylmuramate + NAD+ <=> UDP-N-acetyl-3-(1-carboxyvinyl)-D-glucosamine + NADH + H+ (R03191, EC 1.3.1.98). Catalysed by UDP-N-acetylmuramate dehydrogenase: murB (JL52_07255). Alternatively: UDP-N-acetylmuramate + NADP+ <=> UDP-N-acetyl-3-(1-carboxyvinyl)-D-glucosamine + NADPH + H+ (R03192, EC 1.3.1.98). Catalysed by UDP-N-acetylmuramate dehydrogenase: murB.

UDP-Glc biosynthesis, Glc => UDP-Glc (module M00549, complete in this genome)
1. alpha-D-Glucose => alpha-D-Glucose 6-phosphate. ATP + alpha-D-Glucose <=> ADP + alpha-D-Glucose 6-phosphate (R01786, EC 2.7.1.2). Catalysed by glucokinase: JL52_02475, JL52_06805.
2. alpha-D-Glucose 6-phosphate <=> D-Glucose 1-phosphate. D-Glucose 1-phosphate <=> alpha-D-Glucose 6-phosphate (R00959, EC 5.4.2.2). Catalysed by phosphoglucomutase: JL52_12570.
3. D-Glucose 1-phosphate <=> UDP-glucose. UTP + D-Glucose 1-phosphate <=> Diphosphate + UDP-glucose (R00289, EC 2.7.7.9). Catalysed by UTP--glucose-1-phosphate uridylyltransferase: JL52_05450.

GDP-Man biosynthesis, Fru-6P => GDP-Man (module M01000, partly present)
1. D-Fructose 6-phosphate <=> D-Mannose 6-phosphate. D-Mannose 6-phosphate <=> D-Fructose 6-phosphate (R00772, EC 5.3.1.8). Catalysed by mannose-6-phosphate isomerase: JL52_11030.
2. D-Mannose 6-phosphate <=> D-Mannose 1-phosphate (R01818, EC 5.4.2.8). Catalysed by phosphomannomutase: JL52_04310.
3. D-Mannose 1-phosphate <=> GDP-mannose. Reaction R00885. No gene is listed for this step.

Further reactions
  UDP-glucose <=> UDP-alpha-D-galactose (R00291, EC 5.1.3.2). Catalysed by UDP-glucose 4-epimerase: JL52_12580.
  D-Glucosamine 6-phosphate => D-Fructose 6-phosphate. D-Glucosamine 6-phosphate + H2O <=> D-Fructose 6-phosphate + Ammonia (R00765, EC 3.5.99.6). Catalysed by glucosamine-6-phosphate deaminase: JL52_04840, JL52_11910.
  UDP-N-acetyl-alpha-D-glucosamine <=> UDP-N-acetyl-D-mannosamine (R00420, EC 5.1.3.14). Catalysed by UDP-N-acetylglucosamine 2-epimerase (non-hydrolysing): JL52_12900.
  Chitin => N-Acetyl-D-glucosamine. Chitin + H2O <=> N-Acetyl-D-glucosamine + Chitin (R01206, EC 3.2.1.14). Catalysed by chitinase: JL52_00755, JL52_09810.
  N-Acetyl-D-mannosamine 6-phosphate <=> N-Acetyl-D-glucosamine 6-phosphate. N-Acetyl-D-glucosamine 6-phosphate <=> N-Acetyl-D-mannosamine 6-phosphate (R02087, EC 5.1.3.9). Catalysed by N-acylglucosamine-6-phosphate 2-epimerase: JL52_00060, JL52_01390.
  N-Acetyl-D-glucosamine 6-phosphate => D-Glucosamine 6-phosphate. N-Acetyl-D-glucosamine 6-phosphate + H2O <=> D-Glucosamine 6-phosphate + Acetate (R02059, EC 3.5.1.25). Catalysed by N-acetylglucosamine-6-phosphate deacetylase: JL52_04835.
  N-Acetyl-D-glucosamine => N-Acetyl-D-glucosamine 6-phosphate. Protein N(pi)-phospho-L-histidine + N-Acetyl-D-glucosamine <=> Protein histidine + N-Acetyl-D-glucosamine 6-phosphate (R05199, EC 2.7.1.193). Catalysed by sugar PTS system EIIA component: JL52_05135; N-acetylglucosamine PTS system EIICBA or EIICB component: JL52_00640.
  Chitin => Chitobiose. Chitin + H2O <=> Chitobiose + Chitin (R02334, EC 3.2.1.14). Catalysed by chitinase: JL52_00755, JL52_09810.
  N-Acetylmuramic acid 6-phosphate <=> N-Acetyl-D-glucosamine 6-phosphate. (R)-Lactate + N-Acetyl-D-glucosamine 6-phosphate <=> N-Acetylmuramic acid 6-phosphate + H2O (R08555, EC 4.2.1.126). Catalysed by N-acetylmuramic acid 6-phosphate etherase: murQ (JL52_08530).
  N-Acetylmuramate => N-Acetylmuramic acid 6-phosphate. N-Acetylmuramate + Protein N(pi)-phospho-L-histidine <=> N-Acetylmuramic acid 6-phosphate + Protein histidine (R08559, EC 2.7.1.192). Catalysed by sugar PTS system EIIA component: JL52_05135.
  alpha-D-Glucose 6-phosphate <=> beta-D-Fructose 6-phosphate (R02740, EC 5.3.1.9). Catalysed by glucose-6-phosphate isomerase: JL52_12045.
  alpha-D-Glucose 6-phosphate <=> D-Fructose 6-phosphate (R13199, EC 5.3.1.9). Catalysed by glucose-6-phosphate isomerase: JL52_12045.
  D-Mannose => D-Mannose 6-phosphate. Protein N(pi)-phospho-L-histidine + D-Mannose <=> Protein histidine + D-Mannose 6-phosphate (R02630, EC 2.7.1.191). Catalysed by mannose PTS system EIIA component: JL52_01415, JL52_03875, JL52_10405; mannose PTS system EIIAB component: JL52_00695; mannose PTS system EIIC component: JL52_00700, JL52_01405, JL52_03865; mannose PTS system EIID component: JL52_00705, JL52_01410, JL52_03860.
  D-Fructose => D-Fructose 6-phosphate. ATP + D-Fructose <=> ADP + D-Fructose 6-phosphate (R00760, EC 2.7.1.4). Catalysed by fructokinase: JL52_04025.
  D-Glucose => alpha-D-Glucose 6-phosphate. Protein N(pi)-phospho-L-histidine + D-Glucose <=> Protein histidine + alpha-D-Glucose 6-phosphate (R02738, EC 2.7.1.199). Catalysed by sugar PTS system EIIA component: JL52_05135; glucose PTS system EIICBA or EIICB component: JL52_03070.

Modules complete in this genome
  UDP-Glc biosynthesis, Glc => UDP-Glc (M00549)
  UDP-GlcNAc biosynthesis, prokaryotes, Fru-6P => UDP-GlcNAc (M00909)
  UDP-MurNAc biosynthesis, Fru-6P => UDP-MurNAc (M00995)
